GCA_001729785.1 (dienerlab/2026_strain_course): 2,4,6-trichlorophenol degradation
Organism: an organism or community that the file does not name
3 reactions and 11 genes.

1. 3-oxoadipate:NAD+ oxidoreductase, EC 1.3.1.32
   H+ + NADH + Maleylacetate => NAD + 3-Oxoadipate  (cytosol)
   Genes: CP017183_1_1105 or CP017183_1_2023 or CP017183_1_2067 or CP017183_1_2127 or CP017183_1_2278 or CP017183_1_3573 or CP017183_1_3857 or CP017183_1_4143 or CP017183_1_558 or CP017183_1_567 or CP017183_1_582

2. 3-oxoadipate:NADP+ oxidoreductase, EC 1.3.1.32
   H+ + NADPH + Maleylacetate => NADP + 3-Oxoadipate  (cytosol)
   Genes: CP017183_1_1105 or CP017183_1_2023 or CP017183_1_2067 or CP017183_1_2127 or CP017183_1_2278 or CP017183_1_3573 or CP017183_1_3857 or CP017183_1_4143 or CP017183_1_558 or CP017183_1_567 or CP017183_1_582

3. maleylacetate reductase, EC 1.3.1.32
   H+ + NADH + 5-Methylmaleylacetate => NAD + 2-Methyl-3-oxoadipate  (cytosol)
   Genes: CP017183_1_1105 or CP017183_1_2023 or CP017183_1_2067 or CP017183_1_2127 or CP017183_1_2278 or CP017183_1_3573 or CP017183_1_3857 or CP017183_1_4143 or CP017183_1_558 or CP017183_1_567 or CP017183_1_582